pyruvate fermentation to butanol I in an organism or community that the file does not name
Subsystem of GCA_000024945.1 (dienerlab/2026_strain_course), a genome-scale metabolic model of an organism or community that the file does not name. It holds 9 reactions and 6 genes.

reaction | equation | compartment | EC | gene rule | PMID
rxn00536_c0: Ethanol:NADP+ oxidoreductase | NADP + Ethanol ⇌ H+ + NADPH + Acetaldehyde | cytosol | 1.1.1.2 | CP001820_1_1647 or CP001820_1_1774 | -
rxn00765_c0: Glycerol:NADP+ oxidoreductase | NADP + Glycerol ⇌ H+ + NADPH + D-Glyceraldehyde | cytosol | 1.1.1.21 | CP001820_1_1644 or CP001820_1_1647 or CP001820_1_1774 or CP001820_1_180 | -
rxn01609_c0: (R)-Mevalonate:NADP+ oxidoreductase | NADPH + Mevaldate → NADP + Mevalonic acid | cytosol | 1.1.1.2 | CP001820_1_1647 or CP001820_1_1774 | -
rxn01939_c0: indole-3-ethanol:NADP+ oxidoreductase | NADP + Tryptophol ⇌ H+ + NADPH + Indoleacetaldehyde | cytosol | 1.1.1.2 | CP001820_1_1647 or CP001820_1_1774 | -
rxn02527_c0: rxn02527 | H+ + NADH + Butanal ⇌ NAD + n-Butanol | cytosol | 1.1.1.- | CP001820_1_1647 or CP001820_1_1774 | -
rxn02528_c0: rxn02528 | H+ + NADPH + Butanal ⇌ NADP + n-Butanol | cytosol | 1.1.1.2 | CP001820_1_1647 or CP001820_1_1774 | -
rxn03546_c0: 6-Hydroxyhexanoate:NADP+ oxidoreductase | NADP + 6-Hydroxyhexanoate ⇌ H+ + NADPH + 6-Oxohexanoate | cytosol | 1.1.1.2 | CP001820_1_1647 or CP001820_1_1774 | -
rxn05938_c0: pyruvate ferredoxin oxidoreductase | H+ + CO2 + Acetyl-CoA + 2 Reducedferredoxin ⇌ Pyruvate + CoA + 2 Oxidizedferredoxin | cytosol | 1.2.7.1 | - | -
rxn90001_c0: Butyryl-CoA dehydrogenase (Etf complex) | 2 NADH + 2 Oxidizedferredoxin + Crotonyl-CoA → 2 NAD + 2 Reducedferredoxin + Butyryl-CoA | cytosol | 1.3.1.109 | CP001820_1_80 or CP001820_1_81 | -